One subsystem of GCF_027695885.1 (pascalaldo/bigg_models_data), a genome-scale metabolic model of an organism or community that the file does not name: 3 reactions and 2 genes.
The model file names no subsystems; reactions are grouped by the subsystem or pathway that their identifiers have in BiGG, VMH, KEGG or MetaCyc, so a group may be only a fragment of its pathway.

reaction | equation | compartment | EC | gene rule | PMID
SERDA | L-Serine -> 2-aminoprop-2-enoate + H2O + H+ | cytosol | - | CLOINNGCF_027695885_20605 | -
APDH | 2-aminoprop-2-enoate + H2O + H+ -> Ammonium + Pyruvate | cytosol | - | - | -
Serine racemase | L-Serine <-> D-Serine | cytosol | 5.1.1.10, 5.1.1.18 | CLOINNGCF_027695885_05115 | -

Subsystem: Glycine, serine and threonine metabolism